SRR9219851.asm1 (Gibbons-Lab/2021_microbiome_course_data): Alanine and Aspartate Metabolism
Organism: an organism or community that the file does not name
10 reactions and 20 genes.
The model file names no subsystems; reactions are grouped by the subsystem or pathway that their identifiers have in BiGG, VMH, KEGG or MetaCyc, so a group may be only a fragment of its pathway.

reaction | equation | compartment | EC | gene rule | PMID
ALAR: Alanine racemase | L-Alanine ⇌ D-Alanine | cytosol | 5.1.1.1 | k141_12_22 or k141_189_5 or k141_53_20 | -
DAAD: D-Amino acid dehydrogenase | D-Alanine + FAD + H2O → FADH2 + Ammonium + Pyruvate | cytosol | 1.4.99.1 | k141_189_4 | -
ALATA_L: L-alanine transaminase | 2-Oxoglutarate + L-Alanine ⇌ L-Glutamate + Pyruvate | cytosol | 2.6.1.2 | k141_112_14 or k141_190_27 or k141_305_4 | -
ASPTA: Aspartate transaminase | 2-Oxoglutarate + L-Aspartate ⇌ L-Glutamate + Oxaloacetate | cytosol | 2.6.1.1 | k141_112_14 or k141_148_12 or k141_190_27 or k141_227_8 or k141_242_15 or k141_305_4 or k141_332_60 or k141_53_19 | -
ASNNpp: L-asparaginase | L-Asparagine + H2O → L-Aspartate + Ammonium | periplasm | 3.5.1.1, 3.5.1.38, 3.5.5.4 | k141_12_13 or k141_38_23 | -
ASNN: L-asparaginase | L-Asparagine + H2O → L-Aspartate + Ammonium | cytosol | 3.5.1.1, 3.5.1.38, 3.5.5.4 | k141_12_13 or k141_175_5 or k141_337_9 or k141_38_23 | -
ASNS1: Asparagine synthase (glutamine-hydrolysing) | L-Aspartate + ATP + L-Glutamine + H2O → AMP + L-Asparagine + L-Glutamate + H+ + Diphosphate | cytosol | 6.3.5.4 | k141_217_28 or k141_337_9 | -
ASNS2: Asparagine synthetase | L-Aspartate + ATP + Ammonium → AMP + L-Asparagine + H+ + Diphosphate | cytosol | 6.3.1.1, 6.3.5.4 | k141_12_13 or k141_192_3 or k141_217_28 | -
ASPO1: L-aspartate oxidase | L-Aspartate + H2O + O2 → Hydrogen peroxide + Ammonium + Oxaloacetate | cytosol | 1.4.3.16, 1.4.3.2 | k141_10_11 | -
ASPT: L-aspartase | L-Aspartate → Fumarate + Ammonium | cytosol | 4.3.1.1 | k141_108_26 | -

Genes: k141_12_22, k141_189_5, k141_53_20, k141_112_14, k141_190_27, k141_305_4, k141_12_13, k141_175_5, k141_337_9, k141_38_23, k141_217_28, k141_192_3, k141_10_11, k141_108_26, k141_148_12, k141_227_8, k141_242_15, k141_332_60, k141_53_19, k141_189_4